acetaldehyde biosynthesis I in an organism or community that the file does not name
Subsystem of filtered-Reactions.tbl (DriesClose/Validation-PaRMMoSaHN), a genome-scale metabolic model of an organism or community that the file does not name. It holds 17 reactions and 6 genes.

reaction | equation | compartment | EC | gene rule | PMID
rxn00543_c0: Ethanol:NAD+ oxidoreductase | NAD + Ethanol <-> H+ + NADH + Acetaldehyde | cytosol | 1.1.1.1 | OCPOBL_06535 or OCPOBL_08295 or OCPOBL_15640 | -
rxn00763_c0: Glycerol:NAD+ oxidoreductase | NAD + Glycerol <-> H+ + NADH + D-Glyceraldehyde | cytosol | 1.1.1.1 | OCPOBL_02805 or OCPOBL_03470 or OCPOBL_06535 or OCPOBL_08295 or OCPOBL_15640 | -
rxn01530_c0: Retinol:NAD+ oxidoreductase | NAD + Retinol <-> H+ + NADH + Retinal | cytosol | 1.1.1.1 | OCPOBL_06535 or OCPOBL_08295 or OCPOBL_15640 | -
rxn01710_c0: Propane-1,3-diol:NAD+ 1-oxidoreductase | H+ + NADH + Propanal <-> NAD + Optal | cytosol | 1.1.1.1 | OCPOBL_06535 or OCPOBL_08295 or OCPOBL_10960 or OCPOBL_15640 | -
rxn01902_c0: Phenylethylalcohol:NAD+ oxidoreductase | NAD + 2-phenylethanol <-> H+ + NADH + alpha-Tolualdehyde | cytosol | 1.1.1.1 | OCPOBL_06535 or OCPOBL_08295 or OCPOBL_15640 | -
rxn02996_c0: 4-Hydroxyphenylethanol:NAD+ oxidoreductase | NAD + Tyrosol <-> H+ + NADH + 4-Hydroxyphenylacetaldehyde | cytosol | 1.1.1.1 | OCPOBL_06535 or OCPOBL_08295 or OCPOBL_15640 | -
rxn03282_c0: rxn03282 | NAD + 5beta-Cholestane-3alpha,7alpha,26-triol <-> H+ + NADH + 3alpha,7alpha-Dihydroxy-5beta-cholestan-26-al | cytosol | 1.1.1.1 | OCPOBL_06535 or OCPOBL_08295 or OCPOBL_15640 | -
rxn03333_c0: 3,4-Dihydroxyphenylethyleneglycol:NAD+ oxidoreductase | NAD + 3,4-Dihydroxyphenylethyleneglycol <-> H+ + NADH + 3,4-Dihydroxymandelaldehyde | cytosol | 1.1.1.1 | OCPOBL_06535 or OCPOBL_08295 or OCPOBL_15640 | -
rxn03955_c0: 3-Methylbutanol:NAD(P) oxidoreductase | NAD + Isoamyl alcohol <-> H+ + NADH + 3-Methylbutanal | cytosol | 1.1.1.1 | OCPOBL_06535 or OCPOBL_08295 or OCPOBL_15640 | -
rxn04726_c0: 1-hydroxymethylnaphthalene:NAD+ oxidoreductase | NAD + 1-Naphthalenemethanol <-> H+ + NADH + 1-Naphthaldehyde | cytosol | 1.1.1.1 | OCPOBL_06535 or OCPOBL_08295 or OCPOBL_15640 | -
rxn04736_c0: (2-naphthyl)methanol:NAD+ oxidoreductase | NAD + (2-Naphthyl)methanol <-> H+ + NADH + 2-Naphthaldehyde | cytosol | 1.1.1.1 | OCPOBL_06535 or OCPOBL_08295 or OCPOBL_15640 | -
rxn04908_c0: Trichloroethanol:NAD+ oxidoreductase | H+ + NADH + Chloral hydrate -> H2O + NAD + Trichloroethanol | cytosol | 1.1.1.1 | OCPOBL_06535 or OCPOBL_08295 or OCPOBL_15640 | -
rxn11809_c0: alcophosphamide:NAD+ oxidoreductase | H+ + NADH + Aldophosphamide <-> NAD + Alcophosphamide | cytosol | 1.1.1.1 | OCPOBL_06535 or OCPOBL_08295 or OCPOBL_15640 | -
rxn11834_c0: 2-phenyl-1,3-propanediol monocarbamate:NAD+ oxidoreductase | NAD + 2-Phenyl-1,3-propanediol monocarbamate <-> H+ + NADH + 3-Carbamoyl-2-phenylpropionaldehyde | cytosol | 1.1.1.1 | OCPOBL_06535 or OCPOBL_08295 or OCPOBL_15640 | -
rxn11838_c0: 4-hydroxy-5-phenyltetrahydro-1,3-oxazin-2-one:NAD+ oxidoreductase | NAD + 4-Hydroxy-5-phenyltetrahydro-1,3-oxazin-2-one <-> H+ + NADH + 5-Phenyl-1,3-oxazinane-2,4-dione | cytosol | 1.1.1.1 | OCPOBL_06535 or OCPOBL_08295 or OCPOBL_15640 | -
rxn14054_c0: trans-3-Chloro-2-propene-1-ol:NAD+ oxidoreductase | NAD + trans-3-Chloro-2-propene-1-ol <-> H+ + NADH + 3-Chloroallyl aldehyde | cytosol | 1.1.1.1 | OCPOBL_06535 or OCPOBL_08295 or OCPOBL_15640 | -
rxn14089_c0: cis-3-Chloro-2-propene-1-ol:NAD+ oxidoreductase | NAD + cis-3-Chloro-2-propene-1-ol <-> H+ + NADH + cis-3-Chloroallyl aldehyde | cytosol | 1.1.1.1 | OCPOBL_06535 or OCPOBL_08295 or OCPOBL_15640 | -